Ascorbate and aldarate metabolism in Parabacteroides johnsonii (metagenomic species pangenome msp_0083)
Subsystem of Gut microbiome atlas model msp_0083, a genome-scale metabolic model of Parabacteroides johnsonii (metagenomic species pangenome msp_0083). It holds 10 reactions.
The model file names no subsystems; reactions are grouped by the subsystem or pathway that their identifiers have in BiGG, VMH, KEGG or MetaCyc, so a group may be only a fragment of its pathway.

- H2O + L-Arabinono-1,4-lactone => H+ + L-Arabinonate in the cytosol. L-Arabinono-1,4-lactone lactonohydrolase (EC 3.1.1.15), no gene assigned.
- H2O + L-Gulonolactone => H+ + Gulonate in the cytosol. L-Gulono-1,4-lactone lactonohydrolase (EC 3.1.1.17, 3.1.1.25), no gene assigned.
- 2 H2O + NAD + Glucurone => NADH + 3 H+ + D-Glucarate in the cytosol. D-Glucuronolactone:NAD+ oxidoreductase (EC 1.2.1.3), no gene assigned.
- D-Glucarate => H2O + 5-Dehydro-4-deoxy-D-glucarate in the cytosol. D-Glucarate hydro-lyase (EC 4.2.1.40), no gene assigned.
- 5-Dehydro-4-deoxy-D-glucarate <=> Pyruvate + Tartronate semialdehyde in the cytosol. 5-Dehydro-4-deoxy-D-glucarate tartronate-semialdehyde-lyase (EC 4.1.2.20), no gene assigned.
- Pyruvate + Tartronate semialdehyde <=> 2-Dehydro-3-deoxy-D-glucarate in the cytosol. rxn02346 (EC 4.1.2.20), no gene assigned.
- D-Glucarate => H2O + 2-Dehydro-3-deoxy-D-glucarate in the cytosol. D-glucarate hydro-lyase (EC 4.2.1.40), no gene assigned.
- H2O + Dehydroascorbate => H+ + 2,3-Dioxo-L-gulonate in the cytosol. L-Dehydroascorbate lactonohydrolase (EC 3.1.1.17), no gene assigned.
- H2O + L-Galactose 1-phosphate => Phosphate + H+ + L-Galactose in the cytosol. rxn07489 (EC 3.1.3.-), no gene assigned.
- NAD + L-Galactose <=> NADH + H+ + L-Galactono-1,4-lactone in the cytosol. rxn07490 (EC 1.1.1.122), no gene assigned.